SRR9275370.asm1 (Gibbons-Lab/2021_microbiome_course_data): Inorganic Ion Transport and Metabolism
Organism: an organism or community that the file does not name
44 reactions and 39 genes.
The model file names no subsystems; reactions are grouped by the subsystem or pathway that their identifiers have in BiGG, VMH, KEGG or MetaCyc, so a group may be only a fragment of its pathway.

reaction | equation | compartment | EC | gene rule | PMID
CU2abcpp: Copper (Cu+2) ABC transporter (periplasm) | ATP [cytosol] + Copper [cytosol] + H2O [cytosol] → ADP [cytosol] + Copper [periplasm] + H+ [cytosol] + Phosphate [cytosol] | several | 3.6.3.4 | k141_30_3 or k141_42_72 | -
FE2abcpp: Iron (II) transport via ABC system (periplasm) | ATP [cytosol] + Fe2+ [periplasm] + H2O [cytosol] → ADP [cytosol] + Fe2+ [cytosol] + H+ [cytosol] + Phosphate [cytosol] | several | - | k141_34_16 or k141_55_60 | -
FE2t2pp: Iron (II) transport in via proton symport (periplasm) | Fe2+ [periplasm] + H+ [periplasm] → Fe2+ [cytosol] + H+ [cytosol] | several | - | k141_33_13 | -
FE3DCITabcpp: Iron transport from ferric-dicitrate via ABC system (periplasm) | ATP [cytosol] + Fe(III)dicitrate [periplasm] + H2O [cytosol] → ADP [cytosol] + 2 Citrate [cytosol] + Iron (Fe3+) [cytosol] + H+ [cytosol] + Phosphate [cytosol] | several | - | k141_19_1 or k141_32_2 or k141_46_29 | -
FE3abcpp: Iron (III) transport via ABC system (periplasm to cytoplasm) | ATP [cytosol] + Iron (Fe3+) [periplasm] + H2O [cytosol] → ADP [cytosol] + Iron (Fe3+) [cytosol] + H+ [cytosol] + Phosphate [cytosol] | several | 3.6.3.30 | k141_22_71 | -
FEENTERabcpp: Fe-enterobactin transport via ABC system (periplasm) | ATP [cytosol] + Fe-enterobactin [periplasm] + H2O [cytosol] → ADP [cytosol] + Fe-enterobactin [cytosol] + H+ [cytosol] + Phosphate [cytosol] | several | 3.6.3.34 | - | -
FEENTERR1: Fe-enterobactin reduction (Fe(III)-unloading) | FADH2 + 2 Fe-enterobactin → 2 Enterochelin + FAD + 2 Fe2+ + 2 H+ | cytosol | - | - | -
FEENTERtex: Enterochelin transport (secretion periplasm) | Enterochelin [periplasm] + H+ [periplasm] → Enterochelin [extracellular space] + H+ [cytosol] | several | - | - | -
H2SO: Hydrogen sulfide oxidation | Hydrogen sulfide + 2 O2 → 2 H+ + Sulfate | cytosol | - | none (spontaneous) | -
HG2abcpp: Mercury (Hg+2) ABC transporter (periplasm) | ATP [cytosol] + H2O [cytosol] + Mercury charged 2 [cytosol] → ADP [cytosol] + H+ [cytosol] + Mercury charged 2 [periplasm] + Phosphate [cytosol] | several | - | k141_30_3 | -
Kt2pp: Potassium transport in via proton symport (periplasm) | H+ [periplasm] + Potassium [periplasm] → H+ [cytosol] + Potassium [cytosol] | several | - | k141_35_46 | -
MG2uabcpp: Magnesium (Mg+2) ABC transporter (ubtake, periplasm) | ATP [cytosol] + H2O [cytosol] + Magnesium [periplasm] → ADP [cytosol] + H+ [cytosol] + Magnesium [cytosol] + Phosphate [cytosol] | several | 3.6.3.2 | k141_12_4 or k141_4_16 | -
NAt3_2pp: Sodium proton antiporter (H:NA is 2) (periplasm) | 2 H+ [periplasm] + Sodium [cytosol] → 2 H+ [cytosol] + Sodium [periplasm] | several | - | k141_55_43 | -
NH4tpp: Ammonia reversible transport (periplasm) | Ammonium [periplasm] ⇌ Ammonium [cytosol] | several | - | k141_42_98 (can also be spontaneous) | -
O2tpp: O2 transport via diffusion (periplasm) | O2 [periplasm] ⇌ O2 [cytosol] | several | - | none (spontaneous) | -
PIt2rpp: Phosphate reversible transport via symport (periplasm) | H+ [periplasm] + Phosphate [periplasm] → H+ [cytosol] + Phosphate [cytosol] | several | - | k141_8_11 | -
PIuabcpp: Phosphate transport via ABC system (uptake, periplasm) | ATP [cytosol] + H2O [cytosol] + Phosphate [periplasm] → ADP [cytosol] + H+ [cytosol] + 2 Phosphate [cytosol] | several | 3.6.3.27 | (k141_22_36 and k141_22_38) or (k141_22_36 and k141_22_37 and k141_22_38) or (k141_22_36 and k141_22_37 and k141_22_38 and k141_22_39) | -
SALCHS4FEabcpp: Salmochelin S4 Fe III transport via ABC system periplasm | ATP [cytosol] + H2O [cytosol] + Salmochelin-S4-Fe-III [periplasm] → ADP [cytosol] + H+ [cytosol] + Phosphate [cytosol] + Salmochelin-S4-Fe-III [cytosol] | several | - | - | -
SALCHS4FER1: Salmochelin S4 Fe III reduction Fe III unloading | FADH2 + 2 Salmochelin-S4-Fe-III → FAD + 2 Fe2+ + 4 H+ + 2 Salmochelin-S4 | cytosol | - | - | -
SALCHS4tex: Salmochelin S4 transport secretion periplasm | H+ [periplasm] + Salmochelin-S4 [periplasm] → H+ [cytosol] + Salmochelin-S4 [extracellular space] | several | - | - | -
SELTt: Selenite transport via diffusion, cytosol | Selenite [extracellular space] ⇌ Selenite [cytosol] | several | - | - | -
SELabcpp: Selenatenate transport via ABC system (periplasm) | ATP [cytosol] + H2O [cytosol] + Selenate [periplasm] → ADP [cytosol] + H+ [cytosol] + Phosphate [cytosol] + Selenate [cytosol] | several | - | k141_11_52 or k141_22_71 or k141_34_16 or (k141_22_71 and k141_57_14) | -
SELt | Selenate [extracellular space] ⇌ Selenate [cytosol] | several | - | - | -
SELtpp: Selenate transport via proton symport (periplasm) | 2 H+ [periplasm] + Selenate [periplasm] → 2 H+ [cytosol] + Selenate [cytosol] | several | - | k141_11_52 | -
SLNTabcpp: Selenite ABC transporter (periplasm) | ATP [cytosol] + H2O [cytosol] + Selenite [periplasm] → ADP [cytosol] + H+ [cytosol] + Phosphate [cytosol] + Selenite [cytosol] | several | - | k141_11_52 | -
SLNTtpp: Selenite transport via proton symport (periplasm) | H+ [periplasm] + Selenite [periplasm] → H+ [cytosol] + Selenite [cytosol] | several | - | k141_11_52 | -
SULabcpp: Sulfate transport via ABC system (periplasm) | ATP [cytosol] + H2O [cytosol] + Sulfate [periplasm] → ADP [cytosol] + H+ [cytosol] + Phosphate [cytosol] + Sulfate [cytosol] | several | 3.6.3.25 | k141_11_52 or k141_22_71 or k141_42_87 or k141_64_4 or (k141_22_71 and k141_57_14) | -
TSULabcpp: Thiosulfate transport via ABC system (periplasm) | ATP [cytosol] + H2O [cytosol] + Thiosulfate [periplasm] → ADP [cytosol] + H+ [cytosol] + Phosphate [cytosol] + Thiosulfate [cytosol] | several | 3.6.3.25 | k141_11_52 or k141_22_71 or (k141_22_71 and k141_57_14) | -
CD2abcpp: Cadmium (Cd+2) ABC transporter (periplasm) | ATP [cytosol] + Cadmium [cytosol] + H2O [cytosol] → ADP [cytosol] + Cadmium [periplasm] + H+ [cytosol] + Phosphate [cytosol] | several | 3.6.3.3, 3.6.3.46 | k141_30_3 or k141_42_72 | -
CD2tpp: Cadmium (+2) transport in via permease (no H+) | Cadmium [periplasm] → Cadmium [cytosol] | several | - | - | -
CD2t3pp: Cadmium (Cd+2) transport out via proton antiport (periplasm) | Cadmium [cytosol] + H+ [periplasm] → Cadmium [periplasm] + H+ [cytosol] | several | - | k141_0_21 | -
CLt3_2pp: Chloride transport out via proton antiport (2:1) (periplasm) | 2 Chloride [cytosol] + H+ [periplasm] → 2 Chloride [periplasm] + H+ [cytosol] | several | - | k141_55_38 or k141_60_57 | -
CLtipp: Chloride ion transport in via diffusion (periplasm) | Chloride [periplasm] → Chloride [cytosol] | several | - | k141_60_57 | -
COBALT2abcpp: Cobalt (Co+2) ABC transporter (periplasm) | ATP [cytosol] + Co2+ [cytosol] + H2O [cytosol] → ADP [cytosol] + Co2+ [periplasm] + H+ [cytosol] + Phosphate [cytosol] | several | - | k141_30_3 or (k141_22_22 and k141_69_3) | -
Cobalt2abcppI: Cobalt II transport via ABC system periplasm I | ATP [cytosol] + Co2+ [periplasm] + H2O [cytosol] → ADP [cytosol] + Co2+ [cytosol] + H+ [cytosol] + Phosphate [cytosol] | several | - | k141_46_92 or k141_54_21 or (k141_22_22 and k141_69_3) | -
COBALT2t3pp: Cobalt (Co+2) transport out via proton antiport (periplasm) | Co2+ [cytosol] + H+ [periplasm] → Co2+ [periplasm] + H+ [cytosol] | several | - | k141_0_21 | -
MN2t3pp: Manganese (Mn+2) transport out via proton antiport (periplasm) | H+ [periplasm] + Manganese [cytosol] → H+ [cytosol] + Manganese [periplasm] | several | - | k141_0_21 | -
MNabc_1: Manganese Mn2 transport via ABC system periplasm | ATP [cytosol] + H2O [cytosol] + Manganese [periplasm] → ADP [cytosol] + H+ [cytosol] + Manganese [cytosol] + Phosphate [cytosol] | several | 3.6.3.35 | k141_22_22 or k141_34_16 or (k141_34_17 and k141_8_16) | -
NI2abcpp: Nickle (Ni+2) ABC transporter (periplasm) | ATP [cytosol] + H2O [cytosol] + Nickel [cytosol] → ADP [cytosol] + H+ [cytosol] + Nickel [periplasm] + Phosphate [cytosol] | several | 3.6.3.24 | k141_14_3 or k141_30_3 | -
NI2uabcpp: Nickel transport via ABC system (uptake, periplasm) | ATP [cytosol] + H2O [cytosol] + Nickel [periplasm] → ADP [cytosol] + H+ [cytosol] + Nickel [cytosol] + Phosphate [cytosol] | several | 3.6.3.24 | k141_4_16 or k141_4_25 or k141_54_20 or (k141_22_22 and k141_69_3) or (k141_4_23 and k141_4_24) or (k141_14_3 and k141_4_23 and k141_4_24) or (k141_14_5 and k141_4_23 and k141_56_16) or (k141_4_23 and k141_4_24 and k141_56_16) | -
NI2t3pp: Nickle (Ni+2) transport out via proton antiport (periplasm) | H+ [periplasm] + Nickel [cytosol] → H+ [cytosol] + Nickel [periplasm] | several | - | k141_0_21 | -
ZN2abcpp: Zinc (Zn+2) ABC transporter, efflux (periplasm) | ATP [cytosol] + H2O [cytosol] + Zinc [cytosol] → ADP [cytosol] + H+ [cytosol] + Phosphate [cytosol] + Zinc [periplasm] | several | 3.6.3.5 | k141_30_3 or k141_42_72 | -
ZNabcpp: Zinc (Zn+2) transport via ABC system (periplasm) | ATP [cytosol] + H2O [cytosol] + Zinc [periplasm] → ADP [cytosol] + H+ [cytosol] + Phosphate [cytosol] + Zinc [cytosol] | several | 3.6.3.5 | k141_19_1 or k141_32_2 or k141_34_16 or k141_46_29 or (k141_34_17 and k141_8_16) | -
ZN2t3pp: Zinc (Zn+2) transport out via proton antiport (periplasm) | H+ [periplasm] + Zinc [cytosol] → H+ [cytosol] + Zinc [periplasm] | several | - | k141_0_21 | -

Genes: k141_30_3, k141_42_72, k141_0_21, k141_55_38, k141_60_57, k141_22_22, k141_69_3, k141_46_92, k141_54_21, k141_34_16, k141_55_60, k141_33_13, k141_19_1, k141_32_2, k141_46_29, k141_22_71, k141_35_46, k141_12_4, k141_4_16, k141_34_17, k141_8_16, k141_55_43, k141_42_98, k141_14_3, k141_4_25, k141_54_20, k141_4_23, k141_4_24, k141_14_5, k141_56_16, k141_8_11, k141_22_36, k141_22_38, k141_22_37, k141_22_39, k141_11_52, k141_57_14, k141_42_87, k141_64_4